A KEGG organism pathway
Organism: Halobacterium sp. GSL-19 (Prokaryotes > Archaea > Methanobacteriota > Halobacterium)
The steps and any description are KEGG's general ones. This genome's genes are matched to them by orthology.

Reactions
  Glutaryl-CoA => Crotonoyl-CoA. Glutaryl-CoA + Electron-transferring flavoprotein <=> Crotonoyl-CoA + Reduced electron-transferring flavoprotein + CO2 (R02488, EC 1.3.8.6). Catalysed by glutaryl-CoA dehydrogenase: JT689_11530.
  Acetoacetyl-CoA => Acetyl-CoA. 2 Acetyl-CoA <=> CoA + Acetoacetyl-CoA (R00238, EC 2.3.1.9). Catalysed by acetyl-CoA C-acetyltransferase: JT689_04090, JT689_05070.
  Enzyme N6-(dihydrolipoyl)lysine => Enzyme N6-(lipoyl)lysine. Enzyme N6-(dihydrolipoyl)lysine + NAD+ <=> Enzyme N6-(lipoyl)lysine + NADH + H+ (R07618, EC 1.8.1.4). Catalysed by dihydrolipoyl dehydrogenase: lpdA (JT689_10310).
  4-Trimethylammoniobutanal => 4-Trimethylammoniobutanoate. 4-Trimethylammoniobutanal + NAD+ + H2O <=> 4-Trimethylammoniobutanoate + NADH + H+ (R03283, EC 1.2.1.3). Catalysed by aldehyde dehydrogenase (NAD+): JT689_04460, JT689_11610.

The pathway described above: Lysine degradation - Halobacterium sp. GSL-19
KEGG pathway hags00310
Class: Metabolism > Amino acid metabolism
